Amino acids and related molecules in an organism or community that the file does not name
Subsystem of GCF_964239715.1 (pascalaldo/bigg_models_data), a genome-scale metabolic model of an organism or community that the file does not name. It holds 14 reactions and 10 genes.
The model file names no subsystems; reactions are grouped by the subsystem or pathway that their identifiers have in BiGG, VMH, KEGG or MetaCyc, so a group may be only a fragment of its pathway.

reaction | equation | compartment | EC | gene rule | PMID
APATi: Tetrahydrodipicolinate acetyltransferase | Acetyl-CoA + H2O + 2,3,4,5-Tetrahydrodipicolinate <=> N Acetyl L 2 amino 6 oxopimelate + CoA | cytosol | 2.3.1.-, 2.3.1.89 | CLOINNGCF_964239715_03830 | -
APTA1i: Acetyl L L diaminopimelate aminotransferase | N Acetyl L 2 amino 6 oxopimelate + L-Glutamate => N6 Acetyl LL 2 6 diaminopimelate + 2-Oxoglutarate | cytosol | - | - | -
ADPDA: N6 acetyl LL 2 6 diaminoheptanedioate amidohydrolase | N6 Acetyl LL 2 6 diaminopimelate + H2O <=> LL-2,6-Diaminoheptanedioate + Acetate | cytosol | - | - | -
HSTPTr: Histidinol phosphate transaminase | L-Glutamate + 3-(Imidazol-4-yl)-2-oxopropyl phosphate <=> 2-Oxoglutarate + L-Histidinol phosphate | cytosol | 2.6.1.9 | CLOINNGCF_964239715_00770 | -
DAAOP: D alanyl aminopeptidase | D-Alanyl-D-alanine + H2O => 2 D-Alanine | extracellular space | 3.4.13.22 | CLOINNGCF_964239715_04100 | -
IG3PS_1: Imidazole glycerol 3 phosphate synthase | L-Glutamine + 5-[(5-phospho-1-deoxyribulos-1-ylamino)methylideneamino]-1-(5-phosphoribosyl)imidazole-4-carboxamide => 5-Amino-1-(5-Phospho-D-ribosyl)imidazole-4-carboxamide + D-erythro-1-(Imidazol-4-yl)glycerol 3-phosphate + L-Glutamate + H+ | cytosol | 2.4.2.-, 4.1.3.- | CLOINNGCF_964239715_00760 | -
IGPDH_1: Imidazoleglycerol phosphate dehydratase | D-erythro-1-(Imidazol-4-yl)glycerol 3-phosphate => H2O + 3-(Imidazol-4-yl)-2-oxopropyl phosphate | cytosol | 4.2.1.19 | CLOINNGCF_964239715_00775 | -
IZPN_1: Imidazolonepropionase | 4-Imidazolone-5-propanoate + H2O => N-Formimidoyl-L-glutamate | cytosol | 3.5.2.7 | CLOINNGCF_964239715_06845 | -
LAAL1: L amino acid ligase  L glycine L glycine | ATP + 2 Glycine => ADP + Glycylglycine + H+ + Phosphate | cytosol | - | CLOINNGCF_964239715_10320 | -
METSR_R1: L methionine R oxide reductase  trdrd | L methionine R oxide + Reduced thioredoxin => H2O + L-Methionine + Oxidized thioredoxin | cytosol | - | - | -
METSR_S2: L methionine S oxide reductase  H2O2 | Hydrogen peroxide + L-Methionine => H2O + L Methionine S oxide | cytosol | - | CLOINNGCF_964239715_16530 | -
METSR_S1: L methionine S oxide reductase  trdrd | L Methionine S oxide + Reduced thioredoxin => H2O + L-Methionine + Oxidized thioredoxin | cytosol | 1.8.4.13, 1.8.4.14 | CLOINNGCF_964239715_03175 or CLOINNGCF_964239715_16530 | -
OCBT_1: Ornithine carbamoyltransferase | Carbamoyl phosphate + L Ornithine <=> L-Citrulline + H+ + Phosphate | cytosol | 2.1.3.3 | CLOINNGCF_964239715_10355 | -
SALADC2: Sulfinoalanine decarboxylase | L-Cysteate + H+ => CO2 + Taurine | cytosol | 4.1.1.15, 4.1.1.29 | - | -